EMBL GEMs Corynebacterium ihumii GD7: Fatty Acid Metabolism
Organism: Corynebacterium ihumii GD7
4 reactions.
The model file names no subsystems; reactions are grouped by the subsystem or pathway that their identifiers have in BiGG, VMH, KEGG or MetaCyc, so a group may be only a fragment of its pathway.

- ATP + 7 CoA + 6 FAD + 6 H2O + 6 NAD+ + Tetradecanoate (n-C14:0) => 7 Acetyl-CoA + AMP + 6 FADH2 + 6 H+ + 6 NADH + Diphosphate in the cytosol. Fatty acid oxidation (tetradecanoate), no gene assigned.
- ATP + 8 CoA + 6 FAD + 7 H2O + Hexadecenoate (n-C16:1) + 7 NAD+ => 8 Acetyl-CoA + AMP + 6 FADH2 + 7 H+ + 7 NADH + Diphosphate in the cytosol. FAO11, no gene assigned.
- 3 H+ + Malonyl-CoA + 2 NADPH + Octadecanoate (n-C18:0) => CO2 + CoA + H2O + 2 NADP+ + Arachidic acid in the cytosol. FAS200, no gene assigned.
- H2O + Phosphatidyl 1D myo inositol => 1,2-Diacyl-sn-glycerol (dihexadecanoyl, n-C16:0) + H+ + 1D-myo-Inositol 1-phosphate in the cytosol. PLCD, no gene assigned.